One subsystem of smoment_iCW773 (sulheim/metabolite-release), a genome-scale metabolic model of Corynebacterium glutamicum ATCC 13032: 7 reactions and 6 genes.
The model file names no subsystems; reactions are grouped by the subsystem or pathway that their identifiers have in BiGG, VMH, KEGG or MetaCyc, so a group may be only a fragment of its pathway.

reaction | equation | compartment | EC | gene rule | PMID
Sulfate adenyltransferase | ATP + GTP + H2O + Sulfate + 0.00118499 Pseudo-metabolite representing the preotein pool → Adenosine 5'-phosphosulfate + GDP + Phosphate + Diphosphate | cytosol | 2.7.7.4 | CGL_RS14010 [Cgl2814] and cysD [Cgl2815] | -
adenylyl-sulfate kinase | Adenosine 5'-phosphosulfate + ATP → ADP + H+ + 3'-Phosphoadenylyl sulfate | cytosol | 2.7.1.25 | - | -
phosphoadenylyl-sulfate reductase (thioredoxin) | 3'-Phosphoadenylyl sulfate + Reduced thioredoxin + 0.0115321 Pseudo-metabolite representing the preotein pool → 2 H+ + Adenosine 3',5'-bisphosphate + Sulfite + Oxidized thioredoxin | cytosol | 1.8.4.8 | Cgl2816 | -
3',5'-bisphosphate nucleotidase | H2O + Adenosine 3',5'-bisphosphate + 0.00073835 Pseudo-metabolite representing the preotein pool → AMP + Phosphate | cytosol | 3.1.3.7 | CGL_RS04250 [Cgl0845] | -
phosphoadenylyl-sulfate reductase (glutaredoxin) | glutaredoxin (reduced) + 3'-Phosphoadenylyl sulfate + 0.0115321 Pseudo-metabolite representing the preotein pool → glutaredoxin (oxidized) + 2 H+ + Adenosine 3',5'-bisphosphate + Sulfite | cytosol | 1.8.4.8 | Cgl2816 | -
serine O-acetyltransferase | Acetyl-CoA + L-Serine + 5.27427e-06 Pseudo-metabolite representing the preotein pool → O-Acetyl-L-serine + CoA | cytosol | 2.3.1.30 | Cgl2563 | -
cysteine synthase | O-Acetyl-L-serine + Hydrogen sulfide + 3.79521e-05 Pseudo-metabolite representing the preotein pool → Acetate + L-Cysteine + H+ | cytosol | 2.5.1.47 | Cgl2562 | -

Genes: CGL_RS04250, Cgl2562, Cgl2816, CGL_RS14010, cysD, Cgl2563

Subsystem: Cysteine Metabolism